One subsystem of Path2Models BMID000000141851, a genome-scale metabolic model of Opitutus terrae (strain DSM 11246 / PB90-1): 12 reactions and 10 genes.
The model assigns no subsystems; reactions are grouped by the KEGG pathway of their KEGG reaction, so a group may be only a fragment of its pathway. Arrows are two-way because the pipeline did not curate directions.

1. Biotinyl-5'-AMP:apo-[carboxylase] ligase (AMP-forming), EC 6.3.4.10, 6.3.4.11, 6.3.4.15, 6.3.4.9
   H(+) + AMP + Holo-[carboxylase] <-> biotinyl-5'-AMP + Apo-[carboxylase]  (intracellular)
   Genes: Oter_0086 or Oter_3315

2. biotin:CoA ligase (AMP-forming), EC 6.2.1.11, 6.3.4.10, 6.3.4.11, 6.3.4.15, 6.3.4.9
   H(+) + ATP + biotin <-> diphosphate(3-) + biotinyl-5'-AMP  (intracellular)
   Genes: Oter_0086 or Oter_3315

3. 6-Carboxyhyxanoate:CoA ligase (AMP-forming), EC 6.2.1.14
   diphosphate(3-) + AMP + pimeloyl-CoA(5-) <-> CoA + pimelate(2-) + ATP  (intracellular)

4. 3-hydroxyglutaryl-[acp]-methyl-ester:NADP+ oxidoreductase, EC 1.1.1.100
   H(+) + NADPH + 3-Ketoglutaryl-[acp] methyl ester <-> NADP(+) + 3-Hydroxyglutaryl-[acp] methyl ester  (intracellular)
   Genes: Oter_3789 or Oter_3812

5. 3-hydroxyglutaryl-[acp]-methyl-ester hydro-lyase, EC 4.2.1.59
   H2O + Enoylglutaryl-[acp] methyl ester <-> 3-Hydroxyglutaryl-[acp] methyl ester  (intracellular)
   Genes: Oter_3280

6. glutaryl-[acp]-methyl-ester:NADP+ oxidoreductase, EC 1.3.1.10
   H(+) + NADPH + Enoylglutaryl-[acp] methyl ester <-> NADP(+) + Glutaryl-[acp] methyl ester  (intracellular)
   Genes: Oter_3279

7. glutaryl-[acp]-methyl-ester:malonyl-[acyl-carrier protein] C-acyltransferase (decarboxylating), EC 2.3.1.179, 2.3.1.41
   CO(2) + holo-[acyl-carrier protein] + 3-Ketopimeloyl-[acp] methyl ester <-> carboxyacetyl-[acyl-carrier protein] + Glutaryl-[acp] methyl ester  (intracellular)
   Genes: Oter_4015 or Oter_3288 or Oter_3787

8. malonyl-[acyl-carrier protein]-methyl-ester:malonyl-[acyl-carrier protein] C-acyltransferase, EC 2.3.1.179, 2.3.1.41
   CO(2) + holo-[acyl-carrier protein] + 3-Ketoglutaryl-[acp] methyl ester <-> carboxyacetyl-[acyl-carrier protein] + Malonyl-[acp] methyl ester  (intracellular)
   Genes: Oter_4015 or Oter_3288 or Oter_3787

9. 3-hydroxypimeloyl-[acp]-methyl-ester:NADP+ oxidoreductase, EC 1.1.1.100
   H(+) + NADPH + 3-Ketopimeloyl-[acp] methyl ester <-> NADP(+) + 3-Hydroxypimeloyl-[acp] methyl ester  (intracellular)
   Genes: Oter_3789 or Oter_3812

10. 3-hydroxypimeloyl-[acp]-methyl-ester hydro-lyase, EC 4.2.1.59
   H2O + Enoylpimeloyl-[acp] methyl ester <-> 3-Hydroxypimeloyl-[acp] methyl ester  (intracellular)
   Genes: Oter_3280

11. pimelyl-[acyl-carrier protein]-methyl-ester:NADP+ oxidoreductase, EC 1.3.1.10
   H(+) + NADPH + Enoylpimeloyl-[acp] methyl ester <-> Pimelyl-[acyl-carrier protein] methyl ester + NADP(+)  (intracellular)
   Genes: Oter_3279

12. 6-Carboxyhexanoyl-CoA:L-alanine C-carboxyhexanoyltransferase (decarboxylating), EC 2.3.1.47
   H(+) + L-alanine zwitterion + pimeloyl-CoA(5-) <-> 8-amino-7-oxononanoic acid zwitterion + CoA + CO(2)  (intracellular)
   Genes: MetaCyc_GHBR_4076_MONOMER

Subsystem: Biotin metabolism